Organism: Homo sapiens
Category: Metabolite Pathway / Metabolic

## Summary
A triglyceride (TG, triacylglycerol, TAG, or triacylglyceride) is an ester derived from glycerol and three fatty acids. Triglycerides are the main constituents of body fat in humans and other animals, as well as vegetable fat. They are also present in the blood to enable the bidirectional transference of adipose fat and blood glucose from the liver, and are a major component of human skin oils. (Wikipedia) De novo biosynthesis of triglycerides is also known as the phosphatidic acid pathway, and it is mainly associated with the liver and adipose tissue. All membrane-localized enzymes are coloured dark green in the image. First, dihydroxyacetone phosphate (or glycerone phosphate) from glycolysis is used by the cytosolic enzyme glycerol-3-phosphate dehydrogenase [NAD(+)] to synthesize sn-glycerol 3-phosphate. Second, the mitochondrial outer membrane enzyme glycerol-3-phosphate acyltransferase esterifies an acyl-group to the sn-1 position of sn-glycerol 3-phosphate to form 1-acyl-sn-glycerol 3-phosphate (lysophosphatidic acid or LPA). The next three steps are localized to the endoplasmic reticulum membrane. The enzyme 1-acyl-sn-glycerol-3-phosphate acyltransferase converts LPA into phosphatidic acid (1,2-diacyl-sn-glycerol 3-phosphate) by esterifying an acyl-group to the sn-2 position of the glycerol backbone. Next, magnesium-dependent phosphatidate phosphatase catalyzes the conversion of phosphatidic acid into diacylglycerol. Last, the enzyme diacylglycerol O-acyltransferase synthesizes triacylglycerol from diacylglycerol and a fatty acyl-CoA.

## Proteins
1-acyl-sn-glycerol-3-phosphate acyltransferase alpha (AGPAT1, Q99943); Diacylglycerol O-acyltransferase 1 (DGAT1, O75907); Glycerol-3-phosphate acyltransferase 1, mitochondrial (GPAM, Q9HCL2); Glycerol-3-phosphate dehydrogenase [NAD(+)], cytoplasmic (GPD1, P21695); Phosphatidate phosphatase LPIN1 (LPIN1, Q14693)

## Metabolites
Arachidonyl-CoA; Coenzyme A; DG(16:0/20:4(5Z,8Z,11Z,14Z)/0:0); Dihydroxyacetone phosphate; Eicosanoyl-CoA; Glycerol 3-phosphate; Hydrogen Ion; LPA(16:0/0:0); NAD; NADH; PA(16:0/20:4(5Z,8Z,11Z,14Z)); Palmityl-CoA; Phosphate; TG(16:0/20:4(5Z,8Z,11Z,14Z)/20:0); Water

## Steps
1. NADH + Dihydroxyacetone phosphate + Hydrogen Ion => NAD + Glycerol 3-phosphate; catalysed by Glycerol-3-phosphate dehydrogenase [NAD(+)], cytoplasmic (GPD1)
2. Palmityl-CoA + Glycerol 3-phosphate => Coenzyme A + LPA(16:0/0:0); catalysed by Glycerol-3-phosphate acyltransferase 1, mitochondrial (GPAM)
3. Arachidonyl-CoA + LPA(16:0/0:0) => Coenzyme A + PA(16:0/20:4(5Z,8Z,11Z,14Z)); catalysed by 1-acyl-sn-glycerol-3-phosphate acyltransferase alpha (AGPAT1)
4. Water + PA(16:0/20:4(5Z,8Z,11Z,14Z)) => DG(16:0/20:4(5Z,8Z,11Z,14Z)/0:0) + Phosphate; catalysed by Phosphatidate phosphatase LPIN1 (LPIN1)
5. Eicosanoyl-CoA + DG(16:0/20:4(5Z,8Z,11Z,14Z)/0:0) => Coenzyme A + TG(16:0/20:4(5Z,8Z,11Z,14Z)/20:0); catalysed by Diacylglycerol O-acyltransferase 1 (DGAT1)

## Linked pathways
Glycolysis via Dihydroxyacetone phosphate

## References
PMID 18238778, PMID 21873652, PMID 16214399, PMID 8944226, PMID 24549054, PMID 7772607, PMID 14702039, PMID 17974005

Pathway: De Novo Triacylglycerol Biosynthesis TG(16:0/20:4(5Z,8Z,11Z,14Z)/20:0) (SMP0017998, PW018873)